Genome-scale model of Yarrowia lipolytica W29 (Wheeldon-Lab/iyali26_gem): Nitrogen metabolism
Organism: Yarrowia lipolytica
4 reactions and 1 gene.

1. bicarbonate formation (R1024), EC 4.2.1.1
   H2O + CO2 <=> H+_p+1 + bicarbonate  (mitochondria)

2. bicarbonate formation (R1026), EC 4.2.1.1
   H2O + CO2 <=> H+_p+1 + bicarbonate  (cytoplasm)

3. carbonate hydro-lyase (carbon-dioxide-forming); carbonic acid hydro-lyase (R2202)
   H+_p+1 + bicarbonate <=> H2O + CO2  (cytoplasm)
   Genes: YALI1_F28274g [YALI1F28274g]

4. bicarbonate formation (R1027), EC 4.2.1.1
   H2O + CO2 => H+_p+1 + bicarbonate  (extracellular) Closed in the default model.